Cardiolipin Biosynthesis CL(i-12:0/i-13:0/i-19:0/23:0) (SMP0495901)

Organism: Mus musculus
Category: Metabolite Pathway / Metabolic

Summary
Cardiolipin (CL) is an important component of the inner mitochondrial membrane where it constitutes about 20% of the total lipid composition. It is essential for the optimal function of numerous enzymes that are involved in mitochondrial energy metabolism (Wikipedia). Cardiolipin biosynthesis occurs mainly in the mitochondria, but there also exists an alternative synthesis route for CDP-diacylglycerol that takes place in the endoplasmic reticulum. This second route may supplement this pathway. All membrane-localized enzymes are coloured dark green in the image. First, dihydroxyacetone phosphate (or glycerone phosphate) from glycolysis is used by the cytosolic enzyme glycerol-3-phosphate dehydrogenase [NAD(+)] to synthesize sn-glycerol 3-phosphate. Second, the mitochondrial outer membrane enzyme glycerol-3-phosphate acyltransferase esterifies an acyl-group to the sn-1 position of sn-glycerol 3-phosphate to form 1-acyl-sn-glycerol 3-phosphate (lysophosphatidic acid or LPA). Third, the enzyme 1-acyl-sn-glycerol-3-phosphate acyltransferase converts LPA into phosphatidic acid (PA or 1,2-diacyl-sn-glycerol 3-phosphate) by esterifying an acyl-group to the sn-2 position of the glycerol backbone. PA is then transferred to the inner mitochondrial membrane to continue cardiolipin synthesis. Fourth, magnesium-dependent phosphatidate cytidylyltransferase catalyzes the conversion of PA into CDP-diacylglycerol. Fifth, CDP-diacylglycerol--glycerol-3-phosphate 3-phosphatidyltransferase synthesizes phosphatidylglycerophosphate (PGP). Sixth, phosphatidylglycerophosphatase and protein-tyrosine phosphatase dephosphorylates PGP to form phosphatidylglycerol (PG). Last, cardiolipin synthase catalyzes the synthesis of cardiolipin by transferring a phosphatidyl group from a second CDP-diacylglycerol to PG. It requires a divalent metal cation cofactor.

Reactions among these elements
1. Dihydroxyacetone phosphate + NADH => Glycerol 3-phosphate + NAD; enzyme: Glycerol-3-phosphate dehydrogenase [NAD(+)], cytoplasmic (Gpd1)
2. Isododecanoyl-CoA + Glycerol 3-phosphate => Coenzyme A + LysoPA(i-12:0/0:0); enzyme: Glycerol-3-phosphate acyltransferase
3. LysoPA(i-12:0/0:0) + Isotridecanoyl-CoA => PA(i-12:0/i-13:0) + Coenzyme A; enzyme: 1-Acyl-sn-glycerol-3-phosphate acyltransferase epsilon
4. Cytidine triphosphate + PA(i-12:0/i-13:0) => Pyrophosphate + CDP-DG(i-12:0/i-13:0); enzyme: Phosphatidate cytidylyltransferase 2
5. CDP-DG(i-12:0/i-13:0) + Glycerol 3-phosphate => PGP(i-12:0/i-13:0) + Cytidine monophosphate; enzyme: CDP-diacylglycerol--glycerol-3-phosphate 3-phosphatidyltransferase, mitochondrial

Proteins
Glycerol-3-phosphate dehydrogenase [NAD(+)], cytoplasmic (Gpd1, P13707); Glycerol-3-phosphate dehydrogenase [NAD(+)], cytoplasmic (Gpd1, Q5DTS5); 1-Acyl-sn-glycerol-3-phosphate acyltransferase epsilon (Agpat5, Q9D1E8); 1-acyl-sn-glycerol-3-phosphate acyltransferase epsilon (Agpat5, Q8CGN6); Phosphatidate cytidylyltransferase 2 (Cds2, Q99L43); Phosphatidate cytidylyltransferase 2 (Cds2, Q6NSU1); CDP-diacylglycerol--glycerol-3-phosphate 3-phosphatidyltransferase, mitochondrial (Pgs1, Q8BHF7); CDP-diacylglycerol--glycerol-3-phosphate 3-phosphatidyltransferase, mitochondrial (Pgs1, Q8R4R7); Phosphatidylglycerophosphatase and protein-tyrosine phosphatase 1 (Ptpmt1, Q66GT5); Phosphatidylglycerophosphatase and protein-tyrosine phosphatase 1 (Ptpmt1, Q9D622); Glycerol-3-phosphate acyltransferase; Cardiolipin synthase

Genes in the diagram
Gpam, Crls1

Metabolites
CDP-DG(i-12:0/i-13:0); Coenzyme A; Cytidine monophosphate; Cytidine triphosphate; Dihydroxyacetone phosphate; Glycerol 3-phosphate; Hydrogen Ion; Isododecanoyl-CoA; Isotridecanoyl-CoA; LysoPA(i-12:0/0:0); NAD; NADH; PA(i-12:0/i-13:0); PG(16:0/16:0); PGP(i-12:0/i-13:0); Phosphate; Pyrophosphate; Water

References
PMID 3027100, PMID 3755721, PMID 3015943, PMID 1721057, PMID 16682971, PMID 16141072